Fusarium_graminearum_carvefungi_after_stoichiometry_correction (JorgeAEP/JorgeEspejel_MasterThesis): Transport (part 1 of 2)
Organism: Fusarium graminearum
383 reactions and 4 genes.
The model file names no subsystems; reactions are grouped by the subsystem or pathway that their identifiers have in BiGG, VMH, KEGG or MetaCyc, so a group may be only a fragment of its pathway.

1. sn-glycerol 3-phosphate:ubiquinone oxidoreductase (1.1.5.3)
   sn-glycerol 3-phosphate(2-) [cytosol] + ubiquinone-6 [mitochondrion] -> glycerone phosphate [cytosol] + ubiquinol-6 [mitochondrion]
   Genes: FGSG_03249
   KEGG R08657

2. NADH:ubiquinone oxidoreductase (1.6.5.2|1.6.5.9|1.6.5.11 )
   ubiquinone-6 [mitochondrion] + NADH(2-) [cytosol] + H+ [cytosol] -> NAD(1-) [cytosol] + ubiquinol-6 [mitochondrion]
   Genes: FGSG_01403
   KEGG R07358

3. deoxyhypusine synthase, cytosolic/mitochondrial, EC 2.5.1.46
   spermidine(3+) [cytosol] + H2O [cytosol] + ubiquinone-6 [mitochondrion] -> 4-ammoniobutanal [cytosol] + trimethylenediaminium(2+) [cytosol] + ubiquinol-6 [mitochondrion]
   Genes: XP_011315972.1

4. 4-ammoniobutanal export
   4-ammoniobutanal [cytosol] <-> 4-ammoniobutanal [extracellular]

5. ATP maintenance (3.6.1.5|3.6.3.6), EC 3.6.3.17
   ATP(4-) [cytosol] + H2O [cytosol] -> ADP(3-) [cytosol] + H+ [extracellular] + phosphate [cytosol]
   Genes: FGSG_04270

6. L-cysteate(1-) export
   ATP(4-) [cytosol] + H2O [cytosol] + L-cysteate(1-) [extracellular] <-> ADP(3-) [cytosol] + H+ [cytosol] + L-cysteate(1-) [cytosol] + phosphate [cytosol]

7. hydrogenphosphate export
   ATP(4-) [cytosol] + H2O [cytosol] + sphinganine(1+) [cytosol] <-> ADP(3-) [cytosol] + H+ [cytosol] + phosphate [cytosol] + sphinganine(1+) [extracellular]

8. hydrogenphosphate export
   ATP(4-) [cytosol] + H2O [cytosol] + sphingosine(1+) [cytosol] <-> ADP(3-) [cytosol] + H+ [cytosol] + phosphate [cytosol] + sphingosine(1+) [extracellular]

9. artificial
   0.026 cardiolipin 1 g (monounsaturated) [mitochondrion] + 0.0145 phosphatidate 1 g (monounsaturated) [cytosol] + 0.3946 Phosphocholine 1 g (monounsaturated) [cytosol] + 0.3372 phosphatidylethanolamine 1 g (monounsaturated) [cytosol] + 0.0425 phosphoserine 1 g (monounsaturated) [cytosol] + 0.1853 1-phosphatidyl-1D-myo-inositol 1 gram (monounsaturated) [cytosol] -> phospholipid 1 g [cytosol]

10. ash 1 g export
   ash 1 g [extracellular] -> ash 1 g [cytosol]

11. hexanoate transport
   hexanoate [cytosol] <-> hexanoate [peroxisome]

12. (3Z)-octenoate transport
   (3Z)-octenoate [cytosol] <-> (3Z)-octenoate [mitochondrion]

13. (3Z)-octenoate transport
   (3Z)-octenoate [cytosol] <-> (3Z)-octenoate [peroxisome]

14. L-carnitine/O-acetyl-L-carnitine transport
   O-acetyl-L-carnitine [peroxisome] + L-carnitine [mitochondrion] <-> O-acetyl-L-carnitine [mitochondrion] + L-carnitine [peroxisome]

15. L-carnitine/O-acetyl-L-carnitine transport
   O-acetyl-L-carnitine [cytosol] + L-carnitine [mitochondrion] <-> O-acetyl-L-carnitine [mitochondrion] + L-carnitine [cytosol]

16. L-carnitine/O-acetyl-L-carnitine transport
   O-acetyl-L-carnitine [peroxisome] + L-carnitine [cytosol] <-> O-acetyl-L-carnitine [cytosol] + L-carnitine [peroxisome]

17. hydrogencarbonate transport
   hydrogencarbonate [nucleus] <-> hydrogencarbonate [cytosol]

18. (9Z)-hexadecenoate export
   (9Z)-hexadecenoate [cytosol] <-> (9Z)-hexadecenoate [extracellular]

19. (9Z)-octadecenoate export
   (9Z)-oleate [cytosol] <-> (9Z)-oleate [extracellular]

20. behenate export
   behenate [cytosol] <-> behenate [extracellular]

21. arachidate export
   arachidate [cytosol] <-> arachidate [extracellular]

22. dodecanoate export
   dodecanoate [cytosol] <-> dodecanoate [extracellular]

23. dodecanoate transport
   dodecanoate [cytosol] <-> dodecanoate [peroxisome]

24. hexadecanoate export
   palmitate [cytosol] <-> palmitate [extracellular]

25. myristoleate export
   (9Z)-myristoleate [cytosol] <-> (9Z)-myristoleate [extracellular]

26. octadecanoate export
   stearate [cytosol] <-> stearate [extracellular]

27. linoleate export
   (9Z,12Z)-linoleate [cytosol] <-> (9Z,12Z)-linoleate [extracellular]

28. tetradecanoate export
   tetradecanoate [cytosol] <-> tetradecanoate [extracellular]

29. (9Z.12Z.15Z)-alpha-linolenoyl-CoA export
   (9Z,12Z,15Z)-alpha-linolenate [cytosol] <-> (9Z,12Z,15Z)-alpha-linolenate [extracellular]

30. hexacosanoyl-CoA transport
   hexacosanoyl-CoA [cytosol] <-> hexacosanoyl-CoA [endoplasmic reticulum]

31. stearoyl-CoA(4-) transport
   stearoyl-CoA(4-) [cytosol] <-> stearoyl-CoA(4-) [endoplasmic reticulum]

32. malonyl-CoA transport
   malonyl-CoA(5-) [cytosol] <-> malonyl-CoA(5-) [endoplasmic reticulum]

33. cis-aconitate(3-) transport
   cis-aconitate(3-) [cytosol] <-> cis-aconitate(3-) [mitochondrion]

34. torulene export
   torulene [cytosol] <-> torulene [extracellular]

35. S-adenosyl-4-methylthio-2-oxobutanoate export
   S-adenosyl-4-methylthio-2-oxobutanoate [cytosol] <-> S-adenosyl-4-methylthio-2-oxobutanoate [extracellular]

36. 9xi-episterol export
   9xi-episterol [extracellular] <-> 9xi-episterol [cytosol]

37. 9xi-episterol transport
   9xi-episterol [lipid particle] <-> 9xi-episterol [cytosol]

38. 9xi-episteroll transport
   9xi-episterol [cytosol] <-> 9xi-episterol [endoplasmic reticulum]

39. ergosterol transport
   ergosterol [lipid particle] <-> ergosterol [cytosol]

40. ergosterol transport
   ergosterol [cytosol] <-> ergosterol [endoplasmic reticulum]

41. Lanosterol export
   lanosterol [extracellular] <-> lanosterol [cytosol]

42. Lanosterol transport
   lanosterol [lipid particle] <-> lanosterol [cytosol]

43. lanosterol transport
   lanosterol [cytosol] <-> lanosterol [endoplasmic reticulum]

44. fecosterol transport
   fecosterol [lipid particle] <-> fecosterol [cytosol]

45. fecosterol transport
   fecosterol [cytosol] <-> fecosterol [endoplasmic reticulum]

46. zymosterol ester transport
   zymosterol ester [lipid particle] <-> zymosterol ester [cytosol]

47. zymosterol ester transport
   zymosterol ester [cytosol] <-> zymosterol ester [endoplasmic reticulum]

48. ergosterol ester export
   ergosterol ester [extracellular] <-> ergosterol ester [cytosol]

49. ergosterol ester transport
   ergosteryl ester [lipid particle] <-> ergosterol ester [cytosol]

50. ergosterol ester transport
   ergosterol ester [cytosol] <-> ergosteryl ester [endoplasmic reticulum]

51. episterol ester export
   episterol ester [extracellular] <-> episterol ester [cytosol]

52. episterol ester transport
   episterol ester [lipid particle] <-> episterol ester [cytosol]

53. episterol ester transport
   episterol ester [cytosol] <-> episterol ester [endoplasmic reticulum]

54. fecosterol ester transport
   fecosterol ester [lipid particle] <-> fecosterol ester [cytosol]

55. fecosterol ester transport
   fecosterol ester [cytosol] <-> fecosterol ester [endoplasmic reticulum]

56. lanosterol ester export
   lanosterol ester [extracellular] <-> lanosterol ester [cytosol]

57. lanosterol ester transport
   lanosteryl ester [lipid particle] <-> lanosterol ester [cytosol]

58. lanosterol ester transport
   lanosterol ester [cytosol] <-> lanosteryl ester [endoplasmic reticulum]

59. siroheme export
   siroheme(8-) [cytosol] <-> siroheme(8-) [extracellular]

60. ferricytochrome c transport
   ferricytochrome c [cytosol] <-> ferricytochrome c [mitochondrion]

61. ferrocytochrome c transport
   ferrocytochrome c [cytosol] <-> ferrocytochrome c [mitochondrion]

62. Lycopene export
   lycopene [cytosol] <-> lycopene [extracellular]

63. octanoate export
   octanoate [cytosol] <-> octanoate [extracellular]

64. octanoate transport
   octanoate [cytosol] <-> octanoate [peroxisome]

65. folate export
   folate(2-) [cytosol] <-> folate(2-) [extracellular]

66. neurosporaxanthin export
   neurosporaxanthin [cytosol] <-> neurosporaxanthin [extracellular]

67. 2.5-furandimethanol export
   2,5-furandimethanol [cytosol] <-> 2,5-furandimethanol [extracellular]

68. pseudouridine export
   pseudouridine [cytosol] <-> pseudouridine [extracellular]

69. 3-methyl-2-butenal export
   3-methyl-2-butenal [cytosol] <-> 3-methyl-2-butenal [extracellular]

70. guaiacol export
   guaiacol [cytosol] <-> guaiacol [extracellular]

71. 4-Vinylguaiacol export
   4-vinylguaiacol [cytosol] <-> 4-vinylguaiacol [extracellular]

72. phytosphingosine(1+) export
   phytosphingosine(1+) [cytosol] <-> phytosphingosine(1+) [extracellular]

73. putrescine export
   putrescine [cytosol] <-> putrescine [extracellular]

74. fatty acid transport
   fatty acid [lipid particle] <-> fatty acid [cytosol]

75. acyl-CoA transport
   acyl-CoA [cytosol] <-> acyl-CoA [endoplasmic reticulum]

76. oxaloacetate(2-) transport
   oxaloacetate(2-) [cytosol] <-> oxaloacetate(2-) [peroxisome]

77. sphingomyelin export
   sphingomyelin 26 [cytosol] <-> sphingomyelin 26 [extracellular]

78. sphingomyelin export
   sphingomyelin 24 [cytosol] <-> sphingomyelin 24 [extracellular]

79. ceramide C (C24) export
   ceramide D (C24) [cytosol] <-> ceramide D (C24) [extracellular]

80. ceramide C (C26) export
   ceramide D (C26) [cytosol] <-> ceramide D (C26) [extracellular]

81. acyl-CoA transport to peroxisome
   icosanoyl-CoA(4-) [cytosol] + ATP(4-) [cytosol] + 2 H2O [cytosol] -> arachidate [peroxisome] + ADP(3-) [cytosol] + coenzyme A(4-) [peroxisome] + phosphate [cytosol] + 2 H+ [cytosol]

82. coenzyme A(4-) transport
   coenzyme A(4-) [cytosol] <-> coenzyme A(4-) [peroxisome]

83. acyl-CoA transport to peroxisome
   behenoyl-CoA(4-) [cytosol] + ATP(4-) [cytosol] + 2 H2O [cytosol] -> behenate [peroxisome] + ADP(3-) [cytosol] + coenzyme A(4-) [peroxisome] + phosphate [cytosol] + 2 H+ [cytosol]

84. acyl-CoA transport to peroxisome
   hexacosanoyl-CoA [cytosol] + ATP(4-) [cytosol] + 2 H2O [cytosol] -> cerotate [peroxisome] + ADP(3-) [cytosol] + coenzyme A(4-) [peroxisome] + phosphate [cytosol] + 2 H+ [cytosol]

85. acyl-CoA transport to peroxisome
   tetracosanoyl-CoA [cytosol] + ATP(4-) [cytosol] + 2 H2O [cytosol] -> lignocerate [peroxisome] + ADP(3-) [cytosol] + coenzyme A(4-) [peroxisome] + phosphate [cytosol] + 2 H+ [cytosol]

86. acyl-CoA transport to peroxisome
   (9Z)-tetradecenoyl-CoA [cytosol] + ATP(4-) [cytosol] + 2 H2O [cytosol] -> (9Z)-myristoleate [mitochondrion] + ADP(3-) [cytosol] + coenzyme A(4-) [mitochondrion] + phosphate [cytosol] + 2 H+ [cytosol]

87. acyl-CoA transport to peroxisome
   ATP(4-) [cytosol] + stearoyl-CoA(4-) [cytosol] + 2 H2O [cytosol] -> stearate [mitochondrion] + ADP(3-) [cytosol] + coenzyme A(4-) [mitochondrion] + phosphate [cytosol] + 2 H+ [cytosol]

88. meso-butane-2.3-diol export
   meso-butane-2,3-diol [cytosol] <-> meso-butane-2,3-diol [extracellular]

89. 2.3-dihydroxybenzoate export
   2,3-dihydroxybenzoate [extracellular] <-> 2,3-dihydroxybenzoate [cytosol]

90. salicyl alcohol export
   salicyl alcohol [extracellular] <-> salicyl alcohol [cytosol]

91. (2-hydroxyphenyl)acetate export
   (2-hydroxyphenyl)acetate [cytosol] + H+ [cytosol] <-> (2-hydroxyphenyl)acetate [extracellular] + H+ [extracellular]

92. 2-Oxobutanoate export
   2-oxobutanoate [cytosol] <-> 2-oxobutanoate [extracellular]

93. 2-Oxobutanoate transport
   2-oxobutanoate [cytosol] <-> 2-oxobutanoate [mitochondrion]

94. 2-oxoadipate(2-) transport
   2-oxoadipate(2-) [mitochondrion] -> 2-oxoadipate(2-) [cytosol]

95. 2-oxoglutarate(2-)/2-oxoadipate(2-) transport
   2-oxoadipate(2-) [mitochondrion] + 2-oxoglutarate [cytosol] <-> 2-oxoadipate(2-) [cytosol] + 2-oxoglutarate [mitochondrion]

96. 2-oxoglutarate(2-)/(S)-malate(2-) transport
   2-oxoglutarate [cytosol] + (S)-malate [mitochondrion] <-> 2-oxoglutarate [mitochondrion] + (S)-malate [cytosol]

97. (S)-malate(2-)/citrate(3-) transport
   citrate(3-) [cytosol] + (S)-malate [mitochondrion] <-> citrate(3-) [mitochondrion] + (S)-malate [cytosol]

98. 2-oxoglutarate(2-) transport
   2-oxoglutarate [cytosol] + citrate(3-) [mitochondrion] -> 2-oxoglutarate [mitochondrion] + citrate(3-) [cytosol]

99. citrate(3-) export
   citrate(3-) [extracellular] + H+ [extracellular] <-> citrate(3-) [cytosol] + H+ [cytosol]

100. citrate/isocitric acid transport
   citrate(3-) [cytosol] + isocitric acid [mitochondrion] <-> citrate(3-) [mitochondrion] + isocitric acid [cytosol]

101. isocitric acid transport
   isocitric acid [cytosol] <-> isocitric acid [peroxisome]

102. citrate/isocitric acid transport
   citrate(3-) [cytosol] + isocitric acid [peroxisome] <-> citrate(3-) [peroxisome] + isocitric acid [cytosol]

103. isocitric acid export
   H+ [extracellular] + isocitric acid [extracellular] <-> H+ [cytosol] + isocitric acid [cytosol]

104. (S)-malate(2-) transport
   (S)-malate [cytosol] + succinate(2-) [mitochondrion] <-> (S)-malate [mitochondrion] + succinate(2-) [cytosol]

105. succinate(2-) export
   2 H+ [extracellular] + succinate(2-) [extracellular] <-> 2 H+ [cytosol] + succinate(2-) [cytosol]

106. succinate(2-) transport (1.3.99.1)
   fumarate(2-) [mitochondrion] + succinate(2-) [cytosol] <-> fumarate(2-) [cytosol] + succinate(2-) [mitochondrion]

107. fumarate(2-) export
   fumarate(2-) [extracellular] + 2 H+ [extracellular] <-> fumarate(2-) [cytosol] + 2 H+ [cytosol]

108. (S)-malate(2-) transport
   (S)-malate [cytosol] + phosphate [mitochondrion] -> (S)-malate [mitochondrion] + phosphate [cytosol]

109. 3.4-dimethoxy cinnamic acid export
   3,4-dimethoxy cinnamic acid [cytosol] <-> 3,4-dimethoxy cinnamic acid [extracellular]

110. 3-Carboxy-3-hydroxy-4-methylpentanoate export
   3-carboxy-3-hydroxy-4-methylpentanoate [cytosol] <-> 3-carboxy-3-hydroxy-4-methylpentanoate [extracellular]

111. 3-Carboxy-3-hydroxy-4-methylpentanoate transport
   3-carboxy-3-hydroxy-4-methylpentanoate [cytosol] + H+ [cytosol] <-> 3-Carboxy-3-hydroxy-4-methylpentanoate [mitochondrion] + H+ [mitochondrion]

112. 3-hydroxybenzoate export
   3-hydroxybenzoate [extracellular] <-> 3-hydroxybenzoate [cytosol]

113. 3-Methyl-2-oxobutanoate transport
   3-methyl-2-oxobutanoate [mitochondrion] -> 3-methyl-2-oxobutanoate [cytosol]

114. (S)-3-methyl-2-oxopentanoate export
   (S)-3-methyl-2-oxopentanoate [extracellular] <-> (S)-3-methyl-2-oxopentanoate [cytosol]

115. 3-methylthiopropanal export
   3-methylthiopropanal [cytosol] <-> 3-methylthiopropanal [extracellular]

116. 4-aminobenzoate export
   4-aminobenzoate [cytosol] <-> 4-aminobenzoate [extracellular]

117. 4-Hydroxybenzoate export
   4-hydroxybenzoate [extracellular] <-> 4-hydroxybenzoate [cytosol]

118. 4-Hydroxybenzoate transport
   4-hydroxybenzoate [cytosol] <-> 4-hydroxybenzoate [mitochondrion]

119. (4-hydroxyphenyl)acetaldehyde export
   (4-hydroxyphenyl)acetaldehyde [cytosol] <-> (4-hydroxyphenyl)acetaldehyde [extracellular]

120. 4-Methyl-2-oxopentanoate transport
   4-methyl-2-oxopentanoate [cytosol] <-> 4-methyl-2-oxopentanoate [mitochondrion]

121. 5S.8R-DiHODE export
   5S,8R-DiHODE [cytosol] <-> 5S,8R-DiHODE [extracellular]

122. 5aop_e export
   5-amino-4-oxopentanoate [cytosol] <-> 5-amino-4-oxopentanoate [extracellular]

123. 5-amino-4-oxopentanoate transport
   5-amino-4-oxopentanoate [cytosol] <-> 5-amino-4-oxopentanoate [mitochondrion]

124. 8-amino-7-oxononanoic acid zwitterion export
   8-amino-7-oxononanoic acid zwitterion [extracellular] + H+ [extracellular] <-> 8-amino-7-oxononanoic acid zwitterion [cytosol] + H+ [cytosol]

125. L-arabinitol export
   L-arabinitol [extracellular] <-> L-arabinitol [cytosol]

126. 4-aminobutanoate export
   4-aminobutanoate [extracellular] + H+ [extracellular] <-> 4-aminobutanoate [cytosol] + H+ [cytosol]

127. 4-aminobutanoate transport
   4-aminobutanoate [cytosol] <-> 4-aminobutanoate [mitochondrion]

128. Acetaldehyde transport
   acetaldehyde [mitochondrion] <-> acetaldehyde [cytosol]

129. Acetaldehyde export
   acetaldehyde [cytosol] <-> acetaldehyde [extracellular]

130. acetamide export
   acetamide [cytosol] <-> acetamide [extracellular]

131. N-Acetyl-D-glucosamine export
   N-acetyl-D-glucosamine [extracellular] <-> N-acetyl-D-glucosamine [cytosol]

132. holo-[acp] transport
   holo-[acp] [mitochondrion] <-> holo-[acp] [cytosol]

133. Acetate export
   acetate [cytosol] <-> acetate [extracellular]

134. (R)-Acetoin export
   (R)-acetoin [cytosol] <-> (R)-acetoin [extracellular]

135. gamma-Amino-gamma-cyanobutanoate export
   gamma-Amino-gamma-cyanobutanoate [extracellular] <-> gamma-amino-gamma-cyanobutanoate [cytosol]

136. Adenine export
   adenine [extracellular] + H+ [extracellular] <-> adenine [cytosol] + H+ [cytosol]

137. D-Galactosyl-(1->3)-1D-myo-inositol export
   alpha-D-galactosyl-(1->3)-1D-myo-inositol [cytosol] <-> alpha-D-galactosyl-(1->3)-1D-myo-inositol [extracellular]

138. S-adenosyl-L-homocysteine zwitterion transport
   S-adenosyl-L-homocysteine zwitterion [cytosol] <-> S-adenosyl-L-homocysteine zwitterion [mitochondrion]

139. 2-oxoglutarate(2-) export
   2-oxoglutarate [extracellular] + H+ [extracellular] <-> 2-oxoglutarate [cytosol] + H+ [cytosol]

140. L-alanine zwitterion export
   L-alanine zwitterion [extracellular] + H+ [extracellular] <-> L-alanine zwitterion [cytosol] + H+ [cytosol]

141. hexadecane export
   hexadecane [extracellular] <-> hexadecane [cytosol]

142. urea-1-carboxylate export
   urea-1-carboxylate [extracellular] <-> urea-1-carboxylate [cytosol]

143. allantoin export
   allantoin [cytosol] <-> allantoin [extracellular]

144. allantoate export
   allantoate [extracellular] <-> allantoate [cytosol]

145. S-adenosyl-L-methionine zwitterion export
   S-adenosyl-L-methionine zwitterion [extracellular] + H+ [extracellular] <-> S-adenosyl-L-methionine zwitterion [cytosol] + H+ [cytosol]

146. S-adenosyl-L-methionine zwitterion transport
   S-adenosyl-L-methionine zwitterion [cytosol] <-> S-adenosyl-L-methionine zwitterion [mitochondrion]

147. alpha-aminopropionitrile export
   alpha-aminopropionitrile [extracellular] <-> alpha-aminopropionitrile [cytosol]

148. arbutin export
   arbutin [extracellular] <-> arbutin [cytosol]

149. L-argininium(1+) export
   L-argininium [extracellular] + H+ [extracellular] <-> L-argininium [cytosol] + H+ [cytosol]

150. L-asparagine zwitterion export
   L-asparagine zwitterion [extracellular] + H+ [extracellular] <-> L-asparagine zwitterion [cytosol] + H+ [cytosol]

151. L-aspartate(1-) export
   L-aspartate [extracellular] + 2 H+ [extracellular] <-> L-aspartate [cytosol] + 2 H+ [cytosol]

152. transport
   AMP(2-) [peroxisome] + ATP(4-) [cytosol] <-> AMP(2-) [cytosol] + ATP(4-) [peroxisome]

153. beta-alanine zwitterion export
   beta-alanine zwitterion [extracellular] + H+ [extracellular] <-> beta-alanine zwitterion [cytosol] + H+ [cytosol]

154. betaine aldehyde export
   betaine aldehyde [extracellular] <-> betaine aldehyde [cytosol]

155. Galactosylglycerol export
   3-beta-D-galactosyl-sn-glycerol [cytosol] <-> 3-beta-D-galactosyl-sn-glycerol [extracellular]

156. (R.R)-butane-2.3-diol export
   (R,R)-butane-2,3-diol [cytosol] <-> (R,R)-butane-2,3-diol [extracellular]

157. biotin export
   biotinate [extracellular] + H+ [extracellular] <-> biotinate [cytosol] + H+ [cytosol]

158. catechol export
   Catechol [extracellular] <-> Catechol [cytosol]

159. chitin export
   Chitin monomer [extracellular] <-> Chitin monomer [cytosol]

160. L-citrulline zwitterion export
   L-citrulline zwitterion [cytosol] <-> L-citrulline zwitterion [extracellular]

161. CMP(2-) export
   CMP(2-) [extracellular] + H+ [extracellular] <-> CMP(2-) [cytosol] + H+ [cytosol]

162. carbon dioxide export
   CO2 [extracellular] <-> CO2 [cytosol]

163. carbon dioxide transport
   CO2 [cytosol] <-> CO2 [mitochondrion]

164. carbon dioxide transport
   CO2 [nucleus] <-> CO2 [cytosol]

165. carbon dioxide transport
   CO2 [cytosol] <-> CO2 [endoplasmic reticulum]

166. carbon dioxide transport
   CO2 [cytosol] <-> CO2 [peroxisome]

167. coenzyme A(4-) transport
   coenzyme A(4-) [cytosol] <-> coenzyme A(4-) [endoplasmic reticulum]

168. CMP(2-) transport
   CMP(2-) [mitochondrion] + CTP(4-) [cytosol] + 2 H+ [cytosol] -> CMP(2-) [cytosol] + CTP(4-) [mitochondrion] + 2 H+ [mitochondrion]

169. L-cysteine zwitterion export
   L-cysteine zwitterion [extracellular] + H+ [extracellular] <-> L-cysteine zwitterion [cytosol] + H+ [cytosol]

170. L-cystathionine dizwitterion export
   L-cystathionine dizwitterion [extracellular] <-> L-cystathionine dizwitterion [cytosol]

171. Cytidine export
   cytidine [extracellular] + H+ [extracellular] <-> cytidine [cytosol] + H+ [cytosol]

172. 2'-deoxyadenosine export
   2'-deoxyadenosine [extracellular] + H+ [extracellular] <-> 2'-deoxyadenosine [cytosol] + H+ [cytosol]

173. D-alanine zwitterion export
   D-alanine zwitterion [extracellular] + H+ [extracellular] <-> D-alanine zwitterion [cytosol] + H+ [cytosol]

174. D-alanine zwitterion transport
   D-alanine zwitterion [cytosol] <-> D-alanine zwitterion [peroxisome]

175. 7.8-diaminononanoate cation export
   7,8-diaminononanoate cation [extracellular] + H+ [extracellular] <-> 7,8-diaminononanoate cation [cytosol] + H+ [cytosol]

176. 2'-deoxycytidine export
   2'-deoxycytidine [extracellular] + H+ [extracellular] <-> 2'-deoxycytidine [cytosol] + H+ [cytosol]

177. Dihydroxyacetone export
   dihydroxyacetone [cytosol] <-> dihydroxyacetone [extracellular]

178. 2'-deoxyinosine export
   2'-deoxyinosine [extracellular] + H+ [extracellular] <-> 2'-deoxyinosine [cytosol] + H+ [cytosol]

179. (R)-lactate export
   H+ [extracellular] + (R)-lactate [extracellular] <-> H+ [cytosol] + (R)-lactate [cytosol]

180. (R)-lactate transport
   (R)-lactate [cytosol] <-> (R)-lactate [peroxisome]